NT5014 (franciscozorrilla/melanie_screen_GEMs): Reactions with no subsystem
Organism: an organism or community that the file does not name
12 reactions and 9 genes.

- L-Glutamate + Mercaptopyruvate -> 2-Oxoglutarate + L-Cysteine in the cytosol. Cysteine transaminase irreversible (EC 2.6.1.3), encoded by NZ_DS499577_1_1078.
- 2 Reduced glutathione + S-Sulfo-L-cysteine <-> L-Cysteine + Oxidized glutathione + H+ + Sulfite in the cytosol. SCYSSL, no gene assigned.
- 0.000215957 10-Formyltetrahydrofolate + 0.497466 L-Alanine + 0.000215957 S-Adenosyl-L-methionine + 0.286451 L-Arginine + 0.233442 L-Asparagine + 0.233442 L-Aspartate + 52.4155 ATP + 0.00504062 Calcium + 0.00504062 Chloride + 0.000557809 Coenzyme A + 9.68419e-05 Co2+ + 0.129292 CTP + 0.000686609 Cu2+ + 0.0886878 L-Cysteine + 0.0253397 DATP + 0.0261638 DCTP + 0.0261638 DGTP + 0.0253397 DTTP + 0.000215957 Flavin adenine dinucleotide oxidized + 0.00650293 Fe2+ + 0.00756142 Fe3+ + 0.254849 L-Glutamine + 0.254849 L-Glutamate + 0.59329 Glycine + 0.208303 GTP + 47.0666 H2O + 0.0917461 L-Histidine + 0.281354 L-Isoleucine + 0.189029 Potassium + 0.436303 L-Leucine + 0.332324 L-Lysine + 0.148832 L-Methionine + 0.00840103 Magnesium + 0.000215957 5,10-Methylenetetrahydrofolate + 0.000669178 Mn2+ + 9.68419e-05 Menaquinol 8 + 0.00177318 Nicotinamide adenine dinucleotide + 0.000432883 Nicotinamide adenine dinucleotide phosphate + 0.179414 L-Phenylalanine + 0.214074 L-Proline + 0.000215957 Pyridoxal 5'-phosphate + 0.000215957 Riboflavin + 0.208977 L-Serine + 0.004201 Sulfate + 0.000215957 5,6,7,8-Tetrahydrofolate + 0.000215957 Thiamine diphosphate + 0.245675 L-Threonine + 0.0550478 L-Tryptophan + 0.133541 L-Tyrosine + 0.0968419 Undecaprenyl-diphospho-N-acetylmuramoyl-(N-acetylglucosamine)-L-ala-D-glu-meso-2,6-diaminopimeloyl-D-ala-D-ala + 0.139553 UTP + 0.409798 L-Valine + 0.000330231 Zinc -> 52.2462 ADP + 52.2462 H+ + 52.242 Phosphate + 0.749462 Diphosphate in the cytosol. Biomass reaction, no gene assigned.
- (S)-3-Hydroxydodecanoyl-CoA <-> H2O + Trans Dodec 2 enoyl CoA in the cytosol. 3 hydroxyacyl CoA dehydratase  3 hydroxydodecanoyl CoA, no gene assigned.
- H+ + Nicotinamide adenine dinucleotide phosphate - reduced + Flavodoxin (oxidized) - obsolete -> Nicotinamide adenine dinucleotide phosphate + Flavodoxin (reduced) - obsolete in the cytosol. Flavodoxin reductase (NADPH) (EC 1.19.1.1, 1.19.1.), encoded by NZ_DS499579_1_509 or NZ_DS499581_1_26.
- 5-Formamido-1-(5-phospho-D-ribosyl)imidazole-4-carboxamide -> H2O + IMP in the cytosol. IMP cyclohydrolase (EC 3.5.4.10), encoded by NZ_DS499580_1_283.
- 3-Oxododecanoyl-CoA + Coenzyme A -> Acetyl-CoA + Decanoyl-CoA (n-C10:0CoA) in the cytosol. 3-ketoacyl-CoA thiolase (EC 2.3.1.9), no gene assigned.
- Coenzyme A + Pyruvate + Ferredoxin (oxidized form 4:2) <-> Acetyl-CoA + CO2 + H+ + Ferredoxin (reduced form 4:2) in the cytosol. Pyruvate synthase, encoded by NZ_DS499579_1_35.
- H+ + Nicotinamide adenine dinucleotide - reduced + 2 Nicotinamide adenine dinucleotide phosphate + Ferredoxin (reduced form 4:2) -> Nicotinamide adenine dinucleotide + 2 Nicotinamide adenine dinucleotide phosphate - reduced + Ferredoxin (oxidized form 4:2) in the cytosol. Ferredoxin : nadp reductase, encoded by NZ_DS499577_1_781.
- 16 ATP + 16 H2O + 4 Ferredoxin (reduced form 4:2) + Nitrogen -> 16 ADP + 6 H+ + H2 + 2 Ammonium + 16 Phosphate + 4 Ferredoxin (oxidized form 4:2) in the cytosol. Nitrogenase, encoded by NZ_DS499577_1_1061.
- 3-Phospho-D-glyceroyl phosphate + ADP <-> 3-Phospho-D-glycerate + ATP in the cytosol. Phosphoglycerate kinase, encoded by NZ_DS499577_1_529.
- 3-Phospho-D-glycerate <-> D-Glycerate 2-phosphate in the cytosol. Phosphoglycerate mutase (EC 5.4.2.12), encoded by NZ_DS499577_1_329.

Genes: NZ_DS499577_1_1078, NZ_DS499579_1_509, NZ_DS499581_1_26, NZ_DS499577_1_781, NZ_DS499580_1_283, NZ_DS499577_1_1061, NZ_DS499577_1_529, NZ_DS499577_1_329, NZ_DS499579_1_35